A KEGG organism pathway
Organism: Rhizophagus irregularis (Eukaryotes > Fungi > Fungi incertae sedis > Mucoromycota)
Derived from the reference map by orthology, which does not show that the pathway is active here.

Reaction sequence 1 (genes listed for only part of it):
(1) Oxaloacetate + Acetyl-CoA => Citrate. Citrate + CoA <=> Acetyl-CoA + H2O + Oxaloacetate (R00351, EC 2.3.3.1). Catalysed by citrate synthase: OCT59_008807.
(2) Citrate => Isocitrate. Citrate <=> cis-Aconitate + H2O (R01325, EC 4.2.1.3). Catalysed by aconitate hydratase: OCT59_001933. Then: Isocitrate <=> cis-Aconitate + H2O (R01900, EC 4.2.1.3). Catalysed by aconitate hydratase: OCT59_001933. Alternatively: Citrate <=> Isocitrate (R01324, EC 4.2.1.3). Catalysed by aconitate hydratase: OCT59_001933.
(3) Isocitrate => 2-Oxoglutarate. Reaction R01899 then R00268 or R00267 or R00709. No gene is listed for this step.

Further reactions:
* (Z)-But-1-ene-1,2,4-tricarboxylate => Homoisocitrate. Homoisocitrate <=> (Z)-But-1-ene-1,2,4-tricarboxylate + H2O (R04371, EC 4.2.1.36). Catalysed by homoaconitate hydratase: OCT59_029567.
* 3-Methyl-2-oxobutanoic acid <=> L-Valine. L-Valine + 2-Oxoglutarate <=> 3-Methyl-2-oxobutanoic acid + L-Glutamate (R01214, EC 2.6.1.42). Catalysed by branched-chain amino acid aminotransferase: OCT59_029754.
* (S)-3-Methyl-2-oxopentanoic acid <=> L-Isoleucine. L-Isoleucine + 2-Oxoglutarate <=> (S)-3-Methyl-2-oxopentanoic acid + L-Glutamate (R02199, EC 2.6.1.42). Catalysed by branched-chain amino acid aminotransferase: OCT59_029754.
* L-Glutamate => N-Acetyl-L-glutamate. Acetyl-CoA + L-Glutamate <=> CoA + N-Acetyl-L-glutamate (R00259, EC 2.3.1.1). Catalysed by amino-acid N-acetyltransferase: OCT59_023183.
* 3-Methyl-2-oxobutanoic acid + Acetyl-CoA => alpha-Isopropylmalate. alpha-Isopropylmalate + CoA <=> Acetyl-CoA + 3-Methyl-2-oxobutanoic acid + H2O (R01213, EC 2.3.3.13). Catalysed by 2-isopropylmalate synthase: OCT59_014551.
* Links 2-Oxoglutarate + L-Phenylalanine and L-Glutamate + Phenylpyruvate. L-Phenylalanine + 2-Oxoglutarate <=> Phenylpyruvate + L-Glutamate (R00694, EC 2.6.1.1). Catalysed by aspartate aminotransferase, cytoplasmic: OCT59_022430; aspartate aminotransferase, mitochondrial: OCT59_022423.
* Links 2-Oxoglutarate + L-Tyrosine and L-Glutamate + 3-(4-Hydroxyphenyl)pyruvate. L-Tyrosine + 2-Oxoglutarate <=> 3-(4-Hydroxyphenyl)pyruvate + L-Glutamate (R00734, EC 2.6.1.1). Catalysed by aspartate aminotransferase, cytoplasmic: OCT59_022430; aspartate aminotransferase, mitochondrial: OCT59_022423.
* 2-Oxoglutarate => Succinyl-CoA. 2-Oxoglutarate + CoA + NAD+ <=> Succinyl-CoA + CO2 + NADH + H+ (R08549, EC 1.2.1.105). Catalysed by 2-oxoglutarate dehydrogenase E1 component: OCT59_030095; 2-oxoglutarate dehydrogenase E2 component (dihydrolipoamide succinyltransferase): OCT59_017460.
* 2-Oxoadipate => Glutaryl-CoA. 2-Oxoadipate + CoA + NAD+ <=> Glutaryl-CoA + CO2 + NADH + H+ (R01933, EC 1.2.1.-). Catalysed by 2-oxoglutarate dehydrogenase E2 component (dihydrolipoamide succinyltransferase): OCT59_017460; 2-oxoadipate dehydrogenase E1 component: OCT59_002582.
* Pyruvate => Acetyl-CoA. Pyruvate + CoA + NAD+ <=> Acetyl-CoA + CO2 + NADH + H+ (R00209, EC 1.2.1.104). Catalysed by pyruvate dehydrogenase E2 component (dihydrolipoyllysine-residue acetyltransferase): OCT59_013908.
* 3-Methyl-2-oxobutanoic acid => 2-Methylpropanoyl-CoA. 3-Methyl-2-oxobutanoic acid + CoA + NAD+ <=> 2-Methylpropanoyl-CoA + CO2 + NADH + H+ (R01210, EC 1.2.1.25). Catalysed by 2-oxoisovalerate dehydrogenase E1 component subunit beta: OCT59_009246.
* 2-Oxobutanoate <=> (S)-2-Aminobutanoate. (S)-2-Aminobutanoate + 2-Oxoglutarate <=> 2-Oxobutanoate + L-Glutamate (R10991, EC 2.6.1.42). Catalysed by branched-chain amino acid aminotransferase: OCT59_029754.
* (S)-3-Methyl-2-oxopentanoic acid => (S)-2-Methylbutanoyl-CoA. (S)-3-Methyl-2-oxopentanoic acid + CoA + NAD+ <=> (S)-2-Methylbutanoyl-CoA + CO2 + NADH + H+ (R03171, EC 1.2.1.25). Catalysed by 2-oxoisovalerate dehydrogenase E1 component subunit beta: OCT59_009246.
* Oxaloacetate <=> L-Aspartate. L-Aspartate + 2-Oxoglutarate <=> Oxaloacetate + L-Glutamate (R00355, EC 2.6.1.1). Catalysed by aspartate aminotransferase, cytoplasmic: OCT59_022430; aspartate aminotransferase, mitochondrial: OCT59_022423.
* 4-Methyl-2-oxopentanoate <=> L-Leucine. L-Leucine + 2-Oxoglutarate <=> 4-Methyl-2-oxopentanoate + L-Glutamate (R01090, EC 2.6.1.42). Catalysed by branched-chain amino acid aminotransferase: OCT59_029754.
* 4-Methyl-2-oxopentanoate => 3-Methylbutanoyl-CoA. 4-Methyl-2-oxopentanoate + CoA + NAD+ <=> 3-Methylbutanoyl-CoA + CO2 + NADH + H+ (R01651, EC 1.2.1.25). Catalysed by 2-oxoisovalerate dehydrogenase E1 component subunit beta: OCT59_009246.
* Links 2-Oxo-5-methylthiopentanoic acid and Homomethionine. 2-Oxo-5-methylthiopentanoic acid + L-Amino acid <=> Homomethionine + 2-Oxo acid (R08622, EC 2.6.1.-). Catalysed by branched-chain amino acid aminotransferase: OCT59_029754.
* Links 2-Oxo-6-methylthiohexanoic acid and Dihomomethionine. 2-Oxo-6-methylthiohexanoic acid + L-Amino acid <=> Dihomomethionine + 2-Oxo acid (R08626, EC 2.6.1.-). Catalysed by branched-chain amino acid aminotransferase: OCT59_029754.

The pathway described above: 2-Oxocarboxylic acid metabolism - Rhizophagus irregularis
KEGG pathway rie01210
Class: Pathway map

2-Oxocarboxylic acids, also called 2-oxo acids and alpha-keto acids, are the most elementary set of metabolites that includes pyruvate (2-oxopropanoate), 2-oxobutanoate, oxaloacetate (2-oxosuccinate) and 2-oxoglutarate. This diagram illustrates the architecture of chain extension and modification reaction modules for 2-oxocarboxylic acids. The chain extension module RM001 is a tricarboxylic pathway where acetyl-CoA derived carbon is used to extend the chain length by one. The chain modification modules RM002 (including RM032) and RM033, together with a reductive amination step (RC00006 or RC00036), generate basic and branched-chain amino acids, respectively. The modification module RM030 is used in the biosynthesis of glucosinolates, a class of plant secondary metabolites, for conversion to oxime followed by addition of thio-glucose moiety. Furthermore, the chain extension from 2-oxoadipate to 2-oxosuberate is followed by coenzyme B biosynthesis in methonogenic archaea.

Modules complete in this genome:
* Valine/isoleucine biosynthesis, pyruvate => valine / 2-oxobutanoate => isoleucine (M00019)
* Ornithine biosynthesis, glutamate => ornithine (M00028)
* Citrate cycle, first carbon oxidation, oxaloacetate => 2-oxoglutarate (M00010)
